One subsystem of Lactobacillus reuteri strain KLR3004 (Tjmoutinho/Lactobacillus), a genome-scale metabolic model of Limosilactobacillus reuteri: 7 reactions and 4 genes.
The model file names no subsystems; reactions are grouped by the subsystem or pathway that their identifiers have in BiGG, VMH, KEGG or MetaCyc, so a group may be only a fragment of its pathway.

- H2O + N-acetyl-LL-2,6-diaminopimelate <=> Acetate + LL-2,6-Diaminopimelate in the cytosol. N6-Acetyl-LL-2,6-diaminoheptanedioate amidohydrolase (EC 3.5.1.47), encoded by 1598_._301_._peg_._1543.
- LL-2,6-Diaminopimelate <=> meso-2,6-Diaminopimelate in the cytosol. LL-2,6-Diaminoheptanedioate 2-epimerase (EC 5.1.1.7), encoded by 1598_._301_._peg_._1539.
- H+ + meso-2,6-Diaminopimelate <=> CO2 + L-Lysine in the cytosol. meso-2,6-diaminoheptanedioate carboxy-lyase (L-lysine-forming) (EC 4.1.1.20), encoded by 1598_._301_._peg_._1541.
- ATP + meso-2,6-Diaminopimelate + UDP-N-acetylmuramoyl-L-alanyl-D-glutamate => ADP + Phosphate + H+ + UDP-N-acetylmuramoyl-L-alanyl-D-gamma-glutamyl-meso-2-6-diaminopimelate in the cytosol. UDP-N-acetylmuramoyl-L-alanyl-D-glutamate:(L)-meso-2,6-diaminoheptanedioate gamma-ligase (ADP-forming) (EC 6.3.2.13), no gene assigned.
- ATP + Ala-Ala + UDP-N-acetylmuramoyl-L-alanyl-D-gamma-glutamyl-meso-2-6-diaminopimelate => ADP + Phosphate + H+ + UDP-N-acetylmuramoyl-L-alanyl-D-glutamyl-6-carboxy-L-lysyl-D-alanyl- D-alanine in the cytosol. UDP-N-acetylmuramoyl-L-alanyl-D-glutamyl-meso-2,6-diaminoheptanedioate:D-alanyl-D-alanine ligase(ADP-forming) (EC 6.3.2.10, 6.3.2.15), no gene assigned.
- L-2-Amino-6-oxopimelate => H2O + H+ + tetrahydrodipicolinate in the cytosol. rxn03012 (EC 3.5.99.-), no gene assigned.
- H2O + Acetyl-CoA + tetrahydrodipicolinate <=> CoA + L-2-Acetamido-6-oxopimelate in the cytosol. Acetyl-CoA:L-2,3,4,5-tetrahydrodipicolinate N2-acetyltransferase (EC 2.3.1.89), encoded by 1598_._301_._peg_._1542.

Genes: 1598_._301_._peg_._1542, 1598_._301_._peg_._1539, 1598_._301_._peg_._1543, 1598_._301_._peg_._1541

Subsystem: Lysine biosynthesis